A KEGG organism pathway
Organism: Prochlorococcus marinus NATL1A (Prokaryotes > Bacteria > Cyanobacteriota > Prochlorococcus)
The steps and any description are KEGG's general ones. This genome's genes are matched to them by orthology.

Reaction sequence 1:
1. Glycerone phosphate <=> D-Glyceraldehyde 3-phosphate. D-Glyceraldehyde 3-phosphate <=> Glycerone phosphate (R01015, EC 5.3.1.1). Catalysed by triosephosphate isomerase (TIM): tpi (NATL1_10641).
2. D-Glyceraldehyde 3-phosphate <=> 3-Phospho-D-glyceroyl phosphate. D-Glyceraldehyde 3-phosphate + Orthophosphate + NAD+ <=> 3-Phospho-D-glyceroyl phosphate + NADH + H+ (R01061, EC 1.2.1.59). Catalysed by glyceraldehyde-3-phosphate dehydrogenase (NAD(P)+) (phosphorylating): gap2 (NATL1_00221). Alternatively: D-Glyceraldehyde 3-phosphate + Orthophosphate + NADP+ <=> 3-Phospho-D-glyceroyl phosphate + NADPH + H+ (R01063, EC 1.2.1.59). Catalysed by glyceraldehyde-3-phosphate dehydrogenase (NAD(P)+) (phosphorylating): gap2.
3. 3-Phospho-D-glyceroyl phosphate <=> 3-Phospho-D-glycerate. ATP + 3-Phospho-D-glycerate <=> ADP + 3-Phospho-D-glyceroyl phosphate (R01512, EC 2.7.2.3). Catalysed by phosphoglycerate kinase: pgk (NATL1_02711).
4. 3-Phospho-D-glycerate <=> 2-Phospho-D-glycerate. 2-Phospho-D-glycerate <=> 3-Phospho-D-glycerate (R01518, EC 5.4.2.12). Catalysed by 2,3-bisphosphoglycerate-independent phosphoglycerate mutase: gpmI (NATL1_18341).
5. 2-Phospho-D-glycerate <=> Phosphoenolpyruvate. 2-Phospho-D-glycerate <=> Phosphoenolpyruvate + H2O (R00658, EC 4.2.1.11). Catalysed by enolase 1/2/3: eno (NATL1_02841).
6. Phosphoenolpyruvate => Pyruvate. ATP + Pyruvate <=> ADP + Phosphoenolpyruvate (R00200, EC 2.7.1.40). Catalysed by pyruvate kinase: pykF (NATL1_09671).

Reaction sequence 2:
1. Pyruvate + Thiamin diphosphate => 2-(alpha-Hydroxyethyl)thiamine diphosphate. Pyruvate + Thiamin diphosphate <=> 2-(alpha-Hydroxyethyl)thiamine diphosphate + CO2 (R00014, EC 1.2.4.1). Catalysed by pyruvate dehydrogenase E1 component subunit alpha: acoA (NATL1_17081); pyruvate dehydrogenase E1 component subunit beta: pdhB (NATL1_09511).
2. 2-(alpha-Hydroxyethyl)thiamine diphosphate + Enzyme N6-(lipoyl)lysine <=> [Dihydrolipoyllysine-residue acetyltransferase] S-acetyldihydrolipoyllysine + Thiamin diphosphate (R03270, EC 1.2.4.1). Catalysed by pyruvate dehydrogenase E1 component subunit alpha: acoA; pyruvate dehydrogenase E1 component subunit beta: pdhB.
3. [Dihydrolipoyllysine-residue acetyltransferase] S-acetyldihydrolipoyllysine <=> Acetyl-CoA + Enzyme N6-(dihydrolipoyl)lysine. Acetyl-CoA + Enzyme N6-(dihydrolipoyl)lysine <=> CoA + [Dihydrolipoyllysine-residue acetyltransferase] S-acetyldihydrolipoyllysine (R02569, EC 2.3.1.12). Catalysed by pyruvate dehydrogenase E2 component (dihydrolipoyllysine-residue acetyltransferase): pdhC (NATL1_04561).
  Alternative to steps 1-3: Pyruvate => Acetyl-CoA. Pyruvate + CoA + NAD+ <=> Acetyl-CoA + CO2 + NADH + H+ (R00209, EC 1.2.1.104). Catalysed by pyruvate dehydrogenase E1 component subunit alpha: acoA; pyruvate dehydrogenase E1 component subunit beta: pdhB; dihydrolipoyl dehydrogenase: lpd (NATL1_17171); pyruvate dehydrogenase E2 component (dihydrolipoyllysine-residue acetyltransferase): pdhC.
4. Enzyme N6-(dihydrolipoyl)lysine <=> Enzyme N6-(lipoyl)lysine. Enzyme N6-(dihydrolipoyl)lysine + NAD+ <=> Enzyme N6-(lipoyl)lysine + NADH + H+ (R07618, EC 1.8.1.4). Catalysed by dihydrolipoyl dehydrogenase: lpd.

Reaction sequence 3 (genes listed for only part of it):
1. alpha-D-Glucose => alpha-D-Glucose 6-phosphate. ATP + alpha-D-Glucose <=> ADP + alpha-D-Glucose 6-phosphate (R01786, EC 2.7.1.2). Catalysed by glucokinase: glk (NATL1_06521).
2. alpha-D-Glucose 6-phosphate <=> D-Fructose 6-phosphate (R13199, EC 5.3.1.9). Catalysed by glucose-6-phosphate isomerase: pgi (NATL1_09931).
3. D-Fructose 6-phosphate => D-Fructose 1,6-bisphosphate. Reaction R00756 or R05805. No gene is listed for this step.
4. D-Fructose 1,6-bisphosphate <=> Glycerone phosphate + D-Glyceraldehyde 3-phosphate (R01068, EC 4.1.2.13). Catalysed by fructose-bisphosphate aldolase, class I: NATL1_08201.
5. Glycerone phosphate <=> D-Glyceraldehyde 3-phosphate. Reaction R01015 (tpi), as in step 1 of reaction sequence 1.
6. D-Glyceraldehyde 3-phosphate <=> 3-Phospho-D-glyceroyl phosphate. Reaction R01061 (gap2), as in step 2 of reaction sequence 1. Alternatively: Reaction R01063 (gap2), as in step 2 of reaction sequence 1.
7. 3-Phospho-D-glyceroyl phosphate <=> 3-Phospho-D-glycerate. Reaction R01512 (pgk), as in step 3 of reaction sequence 1.
8. 3-Phospho-D-glycerate <=> 2-Phospho-D-glycerate. Reaction R01518 (gpmI), as in step 4 of reaction sequence 1.
9. 2-Phospho-D-glycerate <=> Phosphoenolpyruvate. Reaction R00658 (eno), as in step 5 of reaction sequence 1.
10. Phosphoenolpyruvate => Pyruvate. Reaction R00200 (pykF), as in step 6 of reaction sequence 1.

Further reactions:
  D-Fructose 1,6-bisphosphate => D-Fructose 6-phosphate. D-Fructose 1,6-bisphosphate + H2O <=> D-Fructose 6-phosphate + Orthophosphate (R00762, EC 3.1.3.11). Catalysed by fructose-1,6-bisphosphatase II / sedoheptulose-1,7-bisphosphatase: glpX (NATL1_08051).
  beta-D-Glucose => beta-D-Glucose 6-phosphate. ATP + beta-D-Glucose <=> ADP + beta-D-Glucose 6-phosphate (R01600, EC 2.7.1.2). Catalysed by glucokinase: glk.
  alpha-D-Glucose 6-phosphate <=> beta-D-Glucose 6-phosphate (R02739, EC 5.1.3.15, 5.3.1.9). Catalysed by glucose-6-phosphate 1-epimerase: galM (NATL1_20481); glucose-6-phosphate isomerase: pgi.
  alpha-D-Glucose 6-phosphate <=> beta-D-Fructose 6-phosphate (R02740, EC 5.3.1.9). Catalysed by glucose-6-phosphate isomerase: pgi.
  Acetate => Acetyl-CoA. ATP + Acetate + CoA <=> AMP + Diphosphate + Acetyl-CoA (R00235, EC 6.2.1.1). Catalysed by acetyl-CoA synthetase: acs (NATL1_06781).
  Acetaldehyde <=> Acetate. Acetaldehyde + NAD+ + H2O <=> Acetate + NADH + H+ (R00710, EC 1.2.1.3). Catalysed by aldehyde dehydrogenase (NAD+): NATL1_04241.
  D-Glucose 1-phosphate <=> alpha-D-Glucose 6-phosphate (R00959, EC 5.4.2.2). Catalysed by phosphoglucomutase: pgm (NATL1_01411).

Name of this pathway: Glycolysis / Gluconeogenesis - Prochlorococcus marinus NATL1A
KEGG pathway pme00010
Class: Metabolism > Carbohydrate metabolism

Glycolysis is the process of converting glucose into pyruvate and generating small amounts of ATP (energy) and NADH (reducing power). It is a central pathway that produces important precursor metabolites: six-carbon compounds of glucose-6P and fructose-6P and three-carbon compounds of glycerone-P, glyceraldehyde-3P, glycerate-3P, phosphoenolpyruvate, and pyruvate. Acetyl-CoA, another important precursor metabolite, is produced by oxidative decarboxylation of pyruvate. When the enzyme genes of this pathway are examined in completely sequenced genomes, the reaction steps of three-carbon compounds from glycerone-P to pyruvate form a conserved core module, which is found in almost all organisms and which sometimes contains operon structures in bacterial genomes. Gluconeogenesis is a synthesis pathway of glucose from noncarbohydrate precursors. It is essentially a reversal of glycolysis with minor variations of alternative paths.

Modules complete in this genome:
  Glycolysis, core module involving three-carbon compounds (M00002)
  Pyruvate oxidation, pyruvate => acetyl-CoA (M00307)
